AGORA2 Escherichia coli O104 H4 str 11 4522: Unassigned
Organism: Escherichia coli O104 H4 str 11 4522
5 reactions and 9 genes.

- ATP + H+ + Propionate → Propinol adenylate + Diphosphate in the cytosol. Propanoate:CoA ligase (AMP-forming) irreversible, encoded by EUIG_RS11145 or WP_000078239.1.
- Propinol adenylate + CoA ⇌ AMP + H+ + Propanoyl-CoA in the cytosol. Propinol Adenylate:Coa Ligase (AMP-Forming) Ec:6.2.1.17 Ec:6.2.1.1, encoded by WP_000078239.1 or EUIG_RS11145.
- ATP + D-glycerate → 3-Phospho-D-glycerate + ADP + H+ in the cytosol. ATP:(R)-Glycerate 3-Phosphotransferase Ec:2.7.1.31, encoded by (EUIG_RS06805 or WP_000706355.1 or WP_001299416.1) or (WP_000789751.1 or EUIG_RS24495 or EUIG_RS19900).
- Isocitrate + NADP+ ⇌ oxalatosuccinate(3-) + H+ + NADPH in the cytosol. Isocitrate:NADP+ Oxidoreductase (Decarboxylating) Ec:1.1.1.42, encoded by EUIG_RS02915.
- oxalatosuccinate(3-) + H+ → 2-Oxoglutarate + CO2 in the cytosol. Oxalosuccinate:NADP+ Oxidoreductase (Decarboxylating) Ec:1.1.1.42, encoded by EUIG_RS02915.

Genes: EUIG_RS02915, WP_000078239.1, EUIG_RS11145, EUIG_RS06805, WP_000706355.1, WP_001299416.1, WP_000789751.1, EUIG_RS24495, EUIG_RS19900